One subsystem of Path2Models BMID000000141408, a genome-scale metabolic model of Thioalkalimicrobium cyclicum (strain DSM 14477 / JCM 11371 / ALM1): 11 reactions and 12 genes.
The model assigns no subsystems; reactions are grouped by the KEGG pathway of their KEGG reaction, so a group may be only a fragment of its pathway. Arrows are two-way because the pipeline did not curate directions.

1. isocitrate hydro-lyase (cis-aconitate-forming), EC 4.2.1.3
   H2O + cis-aconitate(3-) <-> isocitrate(3-)  (intracellular)
   Genes: Thicy_0664

2. citrate hydro-lyase (cis-aconitate-forming), EC 4.2.1.3, 4.2.1.4
   H2O + cis-aconitate(3-) <-> citrate  (intracellular)
   Genes: Thicy_0664

3. acetyl-CoA:oxaloacetate C-acetyltransferase (thioester-hydrolysing), EC 2.3.3.1, 2.3.3.3, 4.1.3.7
   H2O + acetyl-CoA(4-) + oxaloacetate <-> H(+) + CoA + citrate  (intracellular)
   Genes: Thicy_0177

4. L-Glutamate:ammonia ligase (ADP-forming), EC 6.3.1.2
   H(+) + L-glutamine zwitterion + ADP + phosphate <-> NH4(+) + ATP + L-glutamate  (intracellular)
   Genes: Thicy_1277

5. glycine synthase, EC 1.4.4.2, 1.8.1.4, 2.1.2.10
   glycine + (6S)-5,6,7,8-tetrahydrofolate + NAD(+) <-> NADH(2-) + CO(2) + NH4(+) + (6R)-5,10-methylenetetrahydrofolate  (intracellular)
   Genes: Thicy_0295

6. 5,10-Methylenetetrahydrofolate:glycine hydroxymethyltransferase, EC 2.1.2.1
   (6R)-5,10-methylenetetrahydrofolate + H2O + glycine <-> L-serine + (6S)-5,6,7,8-tetrahydrofolate  (intracellular)
   Genes: Thicy_1042

7. L-Serine:glyoxylate aminotransferase, EC 2.6.1.45
   L-serine + glyoxylate <-> glycine + 3-hydroxypyruvate  (intracellular)
   Genes: Thicy_1042

8. 10-Formyltetrahydrofolate amidohydrolase, EC 3.5.1.10
   H2O + 10-formyltetrahydrofolate(2-) <-> H(+) + formate + (6S)-5,6,7,8-tetrahydrofolate  (intracellular)
   Genes: Thicy_0057

9. ATP:(R)-glycerate 3-phosphotransferase, EC 2.7.1.31
   H(+) + 3-phospho-D-glycerate + ADP <-> D-glycerate + ATP  (intracellular)
   Genes: Thicy_1574

10. D-Ribulose 1,5-bisphosphate oxygenase, EC 4.1.1.-, 4.1.1.39
   2 H(+) + 3-phospho-D-glycerate + 2-phosphonatoglycolate(3-) <-> D-ribulose 1,5-bisphosphate(4-) + dioxygen  (intracellular)
   Genes: Thicy_1564 or Thicy_1565

11. 2-Phosphoglycolate phosphohydrolase, EC 3.1.3.18
   H2O + 2-phosphonatoglycolate(3-) <-> glycolate + phosphate  (intracellular)
   Genes: Thicy_0099 or Thicy_0822 or Thicy_1150

Subsystem: Glyoxylate and dicarboxylate metabolism